Cardiolipin Biosynthesis CL(15:0/a-17:0/19:0/i-24:0) (SMP0663177)

Organism: Rattus norvegicus
Category: Metabolite Pathway / Metabolic
Propagated by homology from SMP0222665

Description:
Cardiolipin (CL) is an important component of the inner mitochondrial membrane where it constitutes about 20% of the total lipid composition. It is essential for the optimal function of numerous enzymes that are involved in mitochondrial energy metabolism (Wikipedia). Cardiolipin biosynthesis occurs mainly in the mitochondria, but there also exists an alternative synthesis route for CDP-diacylglycerol that takes place in the endoplasmic reticulum. This second route may supplement this pathway. All membrane-localized enzymes are coloured dark green in the image. First, dihydroxyacetone phosphate (or glycerone phosphate) from glycolysis is used by the cytosolic enzyme glycerol-3-phosphate dehydrogenase [NAD(+)] to synthesize sn-glycerol 3-phosphate. Second, the mitochondrial outer membrane enzyme glycerol-3-phosphate acyltransferase esterifies an acyl-group to the sn-1 position of sn-glycerol 3-phosphate to form 1-acyl-sn-glycerol 3-phosphate (lysophosphatidic acid or LPA). Third, the enzyme 1-acyl-sn-glycerol-3-phosphate acyltransferase converts LPA into phosphatidic acid (PA or 1,2-diacyl-sn-glycerol 3-phosphate) by esterifying an acyl-group to the sn-2 position of the glycerol backbone. PA is then transferred to the inner mitochondrial membrane to continue cardiolipin synthesis. Fourth, magnesium-dependent phosphatidate cytidylyltransferase catalyzes the conversion of PA into CDP-diacylglycerol. Fifth, CDP-diacylglycerol--glycerol-3-phosphate 3-phosphatidyltransferase synthesizes phosphatidylglycerophosphate (PGP). Sixth, phosphatidylglycerophosphatase and protein-tyrosine phosphatase dephosphorylates PGP to form phosphatidylglycerol (PG). Last, cardiolipin synthase catalyzes the synthesis of cardiolipin by transferring a phosphatidyl group from a second CDP-diacylglycerol to PG. It requires a divalent metal cation cofactor.

References:
PMID 15057822, PMID 22673903, PMID 15489334, PMID 15632090